Murein Biosynthesis in an organism or community that the file does not name
Subsystem of GCF_964250005.1 (pascalaldo/bigg_models_data), a genome-scale metabolic model of an organism or community that the file does not name. It holds 11 reactions and 6 genes.
The model file names no subsystems; reactions are grouped by the subsystem or pathway that their identifiers have in BiGG, VMH, KEGG or MetaCyc, so a group may be only a fragment of its pathway.

reaction | equation | compartment | EC | gene rule | PMID
MDDCP5pp: Murein D,D-carboxypeptidase (murein5p3p) (periplasm) | H2O + Two linked disacharide pentapeptide and tripeptide murein units (uncrosslinked, middle of chain) => D-Alanine + Two linked disacharide tetrapeptide and tripeptide murein units (uncrosslinked, middle of chain) | periplasm | 3.4.16.4 | CLOINNGCF_964250005_12380 | -
MPTG: Murein polymerizing transglycosylase | 2 Undecaprenyl-diphospho-N-acetylmuramoyl-(N-acetylglucosamine)-L-ala-D-glu-meso-2,6-diaminopimeloyl-D-ala-D-ala [cytosol] => 2 H+ [cytosol] + Two linked disacharide pentapeptide murein units (uncrosslinked, middle of chain) [periplasm] + 2 Undecaprenyl diphosphate [cytosol] | several | - | CLOINNGCF_964250005_02800 or CLOINNGCF_964250005_04255 or CLOINNGCF_964250005_19260 or CLOINNGCF_964250005_19610 or CLOINNGCF_964250005_20200 or (CLOINNGCF_964250005_02800 and CLOINNGCF_964250005_19610) or (CLOINNGCF_964250005_04255 and CLOINNGCF_964250005_20200) or (CLOINNGCF_964250005_19610 and CLOINNGCF_964250005_20200) | -
MCTP1App: Murein crosslinking transpeptidase 1A:(A2pm->D-ala) (periplasm) | Two linked disacharide pentapeptide murein units (uncrosslinked, middle of chain) => D-Alanine + Two disacharide linked murein units, pentapeptide crosslinked tetrapeptide (A2pm->D-ala) (middle of chain) | periplasm | - | CLOINNGCF_964250005_02800 or CLOINNGCF_964250005_20200 | -
MDDCP1pp: Murein D,D-carboxypeptidase (murein5px4p) (periplasm) | H2O + Two disacharide linked murein units, pentapeptide crosslinked tetrapeptide (A2pm->D-ala) (middle of chain) => D-Alanine + Two disacharide linked murein units, tetrapeptide corsslinked tetrapeptide (A2pm->D-ala) (middle of chain) | periplasm | 3.4.16.4 | CLOINNGCF_964250005_12380 | -
MCTP1Bpp: Murein crosslinking transpeptidase 1B:(A2pm->A2pm) (periplasm) | Two linked disacharide pentapeptide murein units (uncrosslinked, middle of chain) => D-Alanyl-D-alanine + Two disacharide linked murein units, pentapeptide corsslinked tripeptide (A2pm->A2pm) (middle of chain) | periplasm | - | CLOINNGCF_964250005_02800 or CLOINNGCF_964250005_20200 | -
MDDCP3pp: Murein D,D-carboxypeptidase (murein5p5p) (periplasm) | H2O + Two linked disacharide pentapeptide murein units (uncrosslinked, middle of chain) => D-Alanine + Two linked disacharide pentapeptide and tetrapeptide murein units (uncrosslinked, middle of chain) | periplasm | 3.4.16.4 | CLOINNGCF_964250005_12380 | -
MDDCP4pp: Murein D,D-carboxypeptidase (murein5p4p) (periplasm) | H2O + Two linked disacharide pentapeptide and tetrapeptide murein units (uncrosslinked, middle of chain) => D-Alanine + Two linked disacharide tetrapeptide murein units (uncrosslinked, middle of chain) | periplasm | 3.4.16.4 | CLOINNGCF_964250005_12380 | -
MLDCP1Bpp: Murein L,D-carboxypeptidase (murein4p4p) (periplasm) | H2O + Two linked disacharide tetrapeptide murein units (uncrosslinked, middle of chain) => D-Alanine + Two linked disacharide tetrapeptide and tripeptide murein units (uncrosslinked, middle of chain) | periplasm | 3.4.17.13 | - | -
MPTG2: Murein polymerizing transglycosylase 2 (three linked units) | Two linked disacharide pentapeptide murein units (uncrosslinked, middle of chain) [periplasm] + Undecaprenyl-diphospho-N-acetylmuramoyl-(N-acetylglucosamine)-L-ala-D-glu-meso-2,6-diaminopimeloyl-D-ala-D-ala [cytosol] => H+ [cytosol] + Three linked disacharide pentapeptide murein units (uncrosslinked, middle of chain) [periplasm] + Undecaprenyl diphosphate [cytosol] | several | - | CLOINNGCF_964250005_02800 or CLOINNGCF_964250005_04255 or CLOINNGCF_964250005_19610 or CLOINNGCF_964250005_20200 or (CLOINNGCF_964250005_02800 and CLOINNGCF_964250005_19610) or (CLOINNGCF_964250005_04255 and CLOINNGCF_964250005_20200) or (CLOINNGCF_964250005_19610 and CLOINNGCF_964250005_20200) | -
MCTP2App: Murein crosslinking transpeptidase 1A:(A2pm->D-ala) (periplasm) | Three linked disacharide pentapeptide murein units (uncrosslinked, middle of chain) => 2 D-Alanine + Three disacharide linked murein units (pentapeptide crosslinked tetrapeptide (A2pm->D-ala) tetrapeptide corsslinked tetrapeptide (A2pm->D-ala)) (middle of chain) | periplasm | - | CLOINNGCF_964250005_02800 or CLOINNGCF_964250005_20200 | -
MDDCP2pp: Murein D,D-carboxypeptidase (murein5px4px4p) (periplasm) | H2O + Three disacharide linked murein units (pentapeptide crosslinked tetrapeptide (A2pm->D-ala) tetrapeptide corsslinked tetrapeptide (A2pm->D-ala)) (middle of chain) => D-Alanine + Three disacharide linked murein units (tetrapeptide crosslinked tetrapeptide (A2pm->D-ala) & tetrapeptide corsslinked tetrapeptide (A2pm->D-ala)) (middle of chain) | periplasm | 3.4.16.4 | CLOINNGCF_964250005_12380 | -